Model Exported from COBRA Toolbox (emilpaulitz/PCM): glycerolipid metabolism
Organism: an organism or community that the file does not name
5 reactions and 8 genes.

reaction | equation | compartment | EC | gene rule | PMID
glycerol:NAD+ oxidoreductase | NAD+ + Glycerol -> NADH + H+, proton + D-Glyceraldehyde | chloroplast | 1.1.1.21, 1.1.1.72 | GRMZM2G059314_T07.CDS or GRMZM2G059314_T01.CDS or GRMZM2G059314_T05.CDS or GRMZM2G059314_T02.CDS | -
UDP-sulfoquinovose synthase | UDP-Glucose + H+, proton + Sulfite -> H2O, water + UDP-6-sulfoquinovose | chloroplast | 3.13.1.1 | ATTaz_0_4G40130 | -
D-glyceraldehyde:NAD+ oxidoreductase | H2O, water + NAD+ + D-Glyceraldehyde -> NADH + 2 H+, proton + Glycerate | chloroplast | 1.2.1.3 | At4g34240 | -
ATP:glycerol 3-phosphotransferase | Adenosine 5-triphosphate + Glycerol <-> Adenosine 5-diphosphate + H+, proton + sn-Glycerol 3-phosphate | chloroplast | 2.7.1.30 | Potri.009G122300 or Potri.003G030900 | -
glycerol:NADP+ oxidoreductase | NADP+ + Glycerol -> NADPH + H+, proton + D-Glyceraldehyde | chloroplast | 1.1.1.2, 1.1.1.21, 1.1.1.372, 1.1.1.72 | GRMZM2G059314_T07.CDS or GRMZM2G059314_T01.CDS or GRMZM2G059314_T05.CDS or GRMZM2G059314_T02.CDS | -